modelPP_galactosidase (edkerk/pcSecYeastSpecies): Histidine metabolism
Organism: Komagataella phaffii GS115
4 reactions.
The model file names no subsystems; reactions are grouped by the subsystem or pathway that their identifiers have in BiGG, VMH, KEGG or MetaCyc, so a group may be only a fragment of its pathway.

1. Glutamate formimidoyltransferase, EC 2.1.2.5, 4.3.1.4
   L-Glutamate + 5-Formiminotetrahydrofolate <-> Tetrahydrofolate + N-Formimino-L-glutamate  (cytoplasm)

2. histidase
   L-Histidine -> Ammonium + Urocanate  (cytoplasm)

3. urocanase, EC 4.2.1.49
   H2O + Urocanate -> 4-Imidazolone-5-propanoate  (cytoplasm)

4. imidazolonepropionase, EC 3.5.2, 3.5.2.7
   H2O + 4-Imidazolone-5-propanoate -> N-Formimino-L-glutamate  (cytoplasm)